One subsystem of Escherichia coli str. K-12 substr. MG1655 merged with RP_model_1_1 (brsynth/rptools), a genome-scale metabolic model of Escherichia coli K-12: 42 reactions and 21 genes.
The model file names no subsystems; reactions are grouped by the subsystem or pathway that their identifiers have in BiGG, VMH, KEGG or MetaCyc, so a group may be only a fragment of its pathway.

1. R28766662, EC 2.7.4.3
   AMP + ATP <-> 2 ADP  (cytoplasm)
   Genes: KAD_ECOLI
   Rhea 12973, 12974; KEGG R00127; MetaNetX MNXR95450

2. R36C11FB5, EC 2.4.2.22, 2.4.2.7, 2.4.2.8
   guanine + 5-phospho-alpha-D-ribose 1-diphosphate -> diphosphate + GMP  (cytoplasm)
   Genes: HPRT_ECOLI or XGPT_ECOLI
   Rhea 25424, 25425; KEGG R01229; MetaNetX MNXR100409

3. R319FC596, EC 1.7.1.7
   2 H(+) + GMP + NADPH -> IMP + NH4(+) + NADP(+)  (cytoplasm)
   Genes: GUAC_ECOLI
   Rhea 17185, 17186; KEGG R01134; MetaNetX MNXR100382

4. R8796A875, EC 3.1.3.5, 3.1.3.99
   IMP + H2O -> inosine + phosphate  (cytoplasm)
   Genes: SURE_ECOLI
   Rhea 27718, 27719; KEGG R01126; MetaNetX MNXR102030

5. R121989DB, EC 2.7.1.73
   ATP + inosine -> H(+) + IMP + ADP  (cytoplasm)
   Genes: INGK_ECOLI
   Rhea 21140, 21141; KEGG R01131; MetaNetX MNXR100845

6. R4EA4F2F7, EC 2.4.2.1, 2.4.2.15
   hypoxanthine + alpha-D-ribose 1-phosphate <-> inosine + phosphate  (cytoplasm)
   Genes: DEOD_ECOLI or XAPA_ECOLI
   Rhea 27646, 27647; KEGG R01863; MetaNetX MNXR103347

7. RF9CBCBAA, EC 3.2.2.1, 3.2.2.2, 3.2.2.8
   H2O + inosine -> hypoxanthine + D-ribose  (cytoplasm)
   Genes: RIHC_ECOLI
   Rhea 16657, 16658; KEGG R01770; MetaNetX MNXR100844

8. R5714A26, EC 2.4.2.8
   hypoxanthine + 5-phospho-alpha-D-ribose 1-diphosphate -> diphosphate + IMP  (cytoplasm)
   Genes: HPRT_ECOLI or XGPT_ECOLI
   Rhea 17973, 17974; KEGG R01132; MetaNetX MNXR100752

9. RAB7F323F, EC 2.4.2.1, 2.4.2.4
   2-deoxy-D-ribose 1-phosphate + hypoxanthine <-> phosphate + 2'-deoxyinosine  (cytoplasm)
   Genes: DEOD_ECOLI or XAPA_ECOLI
   KEGG R02748; MetaNetX MNXR138730

10. RA22B3905, EC 3.1.3.5
   GMP + H2O -> guanosine + phosphate  (cytoplasm)
   Genes: SURE_ECOLI
   Rhea 27714, 27715; KEGG R01227; MetaNetX MNXR100381

11. R552B9837, EC 2.4.2.1, 2.4.2.15
   guanine + alpha-D-ribose 1-phosphate <-> guanosine + phosphate  (cytoplasm)
   Genes: DEOD_ECOLI or XAPA_ECOLI
   Rhea 13233, 13234; KEGG R02147; MetaNetX MNXR103345

12. R821343E1, EC 2.7.1.73
   ATP + guanosine -> H(+) + GMP + ADP  (cytoplasm)
   Genes: INGK_ECOLI
   Rhea 27710, 27711; KEGG R01228; MetaNetX MNXR100432

13. R40B289AD, EC 3.1.3.5
   H2O + XMP -> xanthosine + phosphate  (periplasmic space)
   Genes: APHA_ECOLI or USHA_ECOLI
   Rhea 28530, 28531; MetaNetX MNXR102029

14. R432859D4, EC 3.1.3.5
   GMP + H2O -> guanosine + phosphate  (periplasmic space)
   Genes: APHA_ECOLI or USHA_ECOLI
   Rhea 27714, 27715; KEGG R01227; MetaNetX MNXR100381

15. R4F682028, EC 3.1.3.5, 3.1.3.99
   IMP + H2O -> inosine + phosphate  (periplasmic space)
   Genes: APHA_ECOLI or USHA_ECOLI
   Rhea 27718, 27719; KEGG R01126; MetaNetX MNXR102030

16. R525AE5C5, EC 3.6.1.8, 3.6.1.9
   H2O + ATP -> H(+) + diphosphate + AMP  (cytoplasm)
   Genes: MAZG_ECOLI
   Rhea 14245, 14246; KEGG R00087; MetaNetX MNXR102054

17. R5A5D106D, EC 2.4.2.1, 2.4.2.4
   2-deoxy-D-ribose 1-phosphate + guanine <-> 2'-deoxyguanosine + phosphate  (cytoplasm)
   Genes: DEOD_ECOLI or XAPA_ECOLI
   KEGG R01969; MetaNetX MNXR138729

18. R77447400, EC 3.5.4.3
   H(+) + H2O + guanine -> NH4(+) + xanthine  (cytoplasm)
   Genes: GUAD_ECOLI
   Rhea 14665, 14666; KEGG R01676; MetaNetX MNXR100464

19. R62A6333, EC 2.4.2.22
   xanthine + 5-phospho-alpha-D-ribose 1-diphosphate -> diphosphate + XMP  (cytoplasm)
   Genes: XGPT_ECOLI
   Rhea 10800, 10801; MetaNetX MNXR105243

20. RE1876561, EC 6.3.5.2
   H2O + XMP + ATP + L-glutamine -> 2 H(+) + diphosphate + GMP + AMP + L-glutamate  (cytoplasm)
   Genes: GUAA_ECOLI
   Rhea 11680, 11681; MetaNetX MNXR100384

21. RE502D1FD, EC 3.1.3.5
   H2O + XMP -> xanthosine + phosphate  (cytoplasm)
   Genes: SURE_ECOLI
   Rhea 28530, 28531; MetaNetX MNXR102029

22. R86A29F14, EC 3.2.2.1
   H2O + xanthosine -> xanthine + D-ribose  (cytoplasm)
   Genes: RIHC_ECOLI
   Rhea 27994, 27995; KEGG R02143; MetaNetX MNXR105245

23. RB5189393, EC 2.4.2.-, 2.4.2.1
   xanthine + alpha-D-ribose 1-phosphate <-> xanthosine + phosphate  (cytoplasm)
   Genes: XAPA_ECOLI
   Rhea 27638, 27639; KEGG R02297; MetaNetX MNXR103349

24. R7E2E7140, EC 3.1.3.5
   AMP + H2O -> adenosine + phosphate  (periplasmic space)
   Genes: APHA_ECOLI or USHA_ECOLI
   Rhea 29375, 29376; KEGG R00183; MetaNetX MNXR102037

25. R815BFA1D, EC 2.7.4.12, 2.7.4.13, 2.7.4.8
   ATP + dGMP <-> dGDP + ADP  (cytoplasm)
   Genes: KGUA_ECOLI
   Rhea 12697, 12698; KEGG R02090; MetaNetX MNXR97320

26. R85F605B7, EC 3.1.3.5, 3.1.3.89
   H2O + dAMP -> 2'-deoxyadenosine + phosphate  (periplasmic space)
   Genes: APHA_ECOLI or USHA_ECOLI
   Rhea 29371, 29372; KEGG R02088; MetaNetX MNXR102036

27. R91C4DFB8, EC 3.1.3.6
   3'-AMP + H2O -> adenosine + phosphate  (periplasmic space)
   Genes: CPDB_ECOLI
   Rhea 27898, 27899; KEGG R01562; MetaNetX MNXR94935

28. R96A43781, EC 3.1.3.5, 3.1.3.89
   H2O + dGMP -> 2'-deoxyguanosine + phosphate  (cytoplasm)
   Genes: 5DNU_ECOLI or SURE_ECOLI
   Rhea 29379, 29380; KEGG R01968; MetaNetX MNXR102038

29. RC16F2CB0, EC 3.1.3.5
   AMP + H2O -> adenosine + phosphate  (cytoplasm)
   Genes: SURE_ECOLI
   Rhea 29375, 29376; KEGG R00183; MetaNetX MNXR102037

30. R44757C01, EC 2.4.2.1
   adenine + alpha-D-ribose 1-phosphate <-> adenosine + phosphate  (cytoplasm)
   Genes: DEOD_ECOLI
   Rhea 27642, 27643; KEGG R01561; MetaNetX MNXR103343

31. R54EE4D23, EC 3.2.2.1, 3.2.2.7, 3.2.2.8
   H2O + adenosine -> adenine + D-ribose  (cytoplasm)
   Genes: RIHC_ECOLI
   Rhea 18669, 18670; KEGG R01245; MetaNetX MNXR95459

32. R156511C, EC 2.4.2.1, 2.4.2.4
   2-deoxy-D-ribose 1-phosphate + adenine <-> 2'-deoxyadenosine + phosphate  (cytoplasm)
   Genes: DEOD_ECOLI
   KEGG R02557; MetaNetX MNXR138728

33. R4BA51054, EC 3.5.4.4
   H(+) + H2O + 2'-deoxyadenosine -> NH4(+) + 2'-deoxyinosine  (cytoplasm)
   Genes: ADD_ECOLI
   Rhea 28190, 28191; KEGG R02556; MetaNetX MNXR97076

34. R9C45651E, EC 3.5.4.2
   H(+) + adenine + H2O -> NH4(+) + hypoxanthine  (cytoplasm)
   Genes: ADEC_ECOLI
   Rhea 23688, 23689; KEGG R01244; MetaNetX MNXR95443

35. RCB51EE07, EC 2.4.2.7, 2.4.2.8
   adenine + 5-phospho-alpha-D-ribose 1-diphosphate -> diphosphate + AMP  (cytoplasm)
   Genes: APT_ECOLI
   Rhea 16609, 16610; KEGG R00190; MetaNetX MNXR95482

36. R973F82C0, EC 3.5.4.4
   H(+) + H2O + adenosine -> NH4(+) + inosine  (cytoplasm)
   Genes: ADD_ECOLI
   Rhea 24408, 24409; KEGG R01560; MetaNetX MNXR95432

37. RCA3AEEE9, EC 2.7.1.20, 2.7.1.74
   adenosine + ATP -> H(+) + AMP + ADP  (cytoplasm)
   Genes: KAD_ECOLI
   Rhea 20824, 20825; KEGG R00185; MetaNetX MNXR95456

38. RC7CCC580, EC 3.1.5.1
   H2O + dGTP -> H(+) + triphosphate + 2'-deoxyguanosine  (cytoplasm)
   Genes: DGTP_ECOLI
   Rhea 15193, 15194; KEGG R01856; MetaNetX MNXR102057

39. RD1F58F26, EC 2.7.4.11, 2.7.4.13, 2.7.4.3
   dADP + ADP <-> ATP + dAMP  (cytoplasm)
   Genes: KAD_ECOLI
   Rhea 23100, 23101; KEGG R01547; MetaNetX MNXR96117

40. R797FEAF7, EC 3.1.3.5, 3.1.3.89
   H2O + dAMP -> 2'-deoxyadenosine + phosphate  (cytoplasm)
   Genes: 5DNU_ECOLI or SURE_ECOLI
   Rhea 29371, 29372; KEGG R02088; MetaNetX MNXR102036

41. RF6B64CF0, EC 3.1.3.5, 3.1.3.89
   H2O + dGMP -> 2'-deoxyguanosine + phosphate  (periplasmic space)
   Genes: APHA_ECOLI or USHA_ECOLI
   Rhea 29379, 29380; KEGG R01968; MetaNetX MNXR102038

42. RFB2140F8, EC 3.1.3.6
   H2O + 3'-GMP -> guanosine + phosphate  (periplasmic space)
   Genes: CPDB_ECOLI
   Rhea 27862, 27863; MetaNetX MNXR94936

Genes: INGK_ECOLI, DEOD_ECOLI, KAD_ECOLI, GUAC_ECOLI, HPRT_ECOLI, XGPT_ECOLI, APHA_ECOLI, USHA_ECOLI, ADD_ECOLI, XAPA_ECOLI, MAZG_ECOLI, RIHC_ECOLI, GUAD_ECOLI, 5DNU_ECOLI, SURE_ECOLI, KGUA_ECOLI, CPDB_ECOLI, ADEC_ECOLI, DGTP_ECOLI, APT_ECOLI, GUAA_ECOLI

Subsystem: seed:Purine conversions/IMP to AMP